EMBL GEMs Peptoniphilus lacrimalis DSM 7455: Sulfur metabolism
Organism: Peptoniphilus lacrimalis DSM 7455
3 reactions.
The model file names no subsystems; reactions are grouped by the subsystem or pathway that their identifiers have in BiGG, VMH, KEGG or MetaCyc, so a group may be only a fragment of its pathway.

1. Adenosine 5'-phosphosulfate reductase;, EC 1.8.4.10
   Adenosine 5'-phosphosulfate + Reduced thioredoxin => AMP + 2 H+ + Sulfite + Oxidized thioredoxin  (cytosol)

2. Sulfite reductase (ferredoxin dependent)
   8 H+ + Sulfite + 3 Ferredoxin (reduced form 4:2) => 3 H2O + Hydrogen sulfide + 3 Ferredoxin (oxidized form 4:2)  (cytosol)

3. Thiosulfate Reductase, EC 2.8.1.3
   2 Reduced glutathione + Thiosulfate <=> Oxidized glutathione + Hydrogen sulfide + Sulfite  (cytosol)